One subsystem of 1496.2357.PATRIC.KEGGprot.bhi (csbl/cdifficile_diet_interactions), a genome-scale metabolic model of an organism or community that the file does not name: 13 reactions and 18 genes.
The model file names no subsystems; reactions are grouped by the subsystem or pathway that their identifiers have in BiGG, VMH, KEGG or MetaCyc, so a group may be only a fragment of its pathway.
Gene identifiers with a prefix, such as lbj:LBJ_1632, appear to be sequence matches in KEGG and can belong to other species.

1. Phsophatidyl-L-serine carboxy-lyase, EC 4.1.1.65
   ps_BS + H+ <-> Phosphatidylethanolamine + CO2  (cytosol)
   Genes: lbj:LBJ_1632 or lbl:LBL_1850

2. Phosphatidylethanolamine phosphatidohydrolase, EC 3.1.4.4
   H2O + Phosphatidylethanolamine <-> H+ + Aminoethanol + 1,2-diacyl-sn-glycerol 3-phosphate  (cytosol)
   Genes: dex:HWD60_04795

3. CTP:phosphatidate cytidyltransferase, EC 2.7.7.41
   CTP + 1,2-diacyl-sn-glycerol 3-phosphate <-> PPi + CDP-diacylglycerol  (cytosol)
   Genes: cdf:CD630_21350

4. CDPdiacylglycerol:sn-glycerol-3-phosphate 3-phosphatidyltransferase, EC 2.7.8.5
   Glycerol-3-phosphate + CDP-diacylglycerol <-> CMP + Phosphatidylglycerophosphate + H+  (cytosol)
   Genes: hru:Halru_2656 or cdf:CD630_13270

5. Phosphatidylglycerophosphate phosphohydrolase, EC 3.1.3.27
   H2O + Phosphatidylglycerophosphate <-> Phosphate + Phosphatidylglycerol  (cytosol)
   Genes: pib:BBD41_25135

6. Cdp-Diacylglycerol:Phosphatidylglycerol 3-Phosphatidyltransferase, EC 2.7.8.-
   Phosphatidylglycerol + CDP-diacylglycerol <-> Cardiolipin + CMP + H+  (cytosol)
   Genes: cdc:CD196_0441

7. cardiolipin synthase, EC 2.7.8.-
   2 Phosphatidylglycerol <-> Glycerol + Cardiolipin  (cytosol)
   Genes: anr:Ana3638_18280 or cdf:CD630_34040 or cdc:CD196_0205 or xph:XppCFBP6546_13635 or caba:SBC2_45820

8. Phosphatidylcholine phosphatidohydrolase, EC 3.1.4.4
   Lecithin + H2O <-> H+ + Choline + 1,2-diacyl-sn-glycerol 3-phosphate  (cytosol)
   Genes: dex:HWD60_04795

9. Glycerophosphodiester phosphodiesterase (Glycerophosphoethanolamine), EC 3.1.4.2, 3.1.4.46
   Glycerophosphoethanolamine + H2O -> Aminoethanol + H+ + Glycerol-3-phosphate  (cytosol)
   Genes: bcf:bcf_13095 or cdf:CD630_14020 or cdf:CD630_16660 or mana:MAMMFC1_04217

10. 1.1.1.8-RXN, EC 1.1.1.94
   NAD + Glycerol-3-phosphate <-> NADH + H+ + Glycerone-phosphate  (cytosol)
   Genes: pdc:CDIF630_02884

11. Glycerol-3-Phosphate Dehydrogenase (Nad(P)+)-(Nadp), EC 1.1.1.94
   NADP + Glycerol-3-phosphate <-> NADPH + H+ + Glycerone-phosphate  (cytosol)
   Genes: pdc:CDIF630_02884

12. CTP:sn-glycerol-3-phosphate cytidylyltransferase, EC 2.7.7.39
   CTP + Glycerol-3-phosphate <-> PPi + CDPglycerol  (cytosol)

13. Sn-Glycero-3-Phosphocholine Glycerophosphohydrolase, EC 3.1.4.2, 3.1.4.46
   Glycerophosphocholine + H2O -> Choline + H+ + Glycerol-3-phosphate  (cytosol)
   Genes: bcf:bcf_13095 or cdf:CD630_14020 or cdf:CD630_16660 or mana:MAMMFC1_04217

Genes: lbj:LBJ_1632, lbl:LBL_1850, hru:Halru_2656, cdf:CD630_13270, cdc:CD196_0441, bcf:bcf_13095, cdf:CD630_14020, cdf:CD630_16660, mana:MAMMFC1_04217, anr:Ana3638_18280, cdf:CD630_34040, cdc:CD196_0205, xph:XppCFBP6546_13635, caba:SBC2_45820, cdf:CD630_21350, pdc:CDIF630_02884, dex:HWD60_04795, pib:BBD41_25135

Subsystem: Glycerophospholipid metabolism